Glycerophospholipid metabolism in an organism or community that the file does not name
Subsystem of bin36.mdl (vicru93/Community-scale-metabolic-modelling-in-AD), a genome-scale metabolic model of an organism or community that the file does not name. It holds 14 reactions and 12 genes.
The model file names no subsystems; reactions are grouped by the subsystem or pathway that their identifiers have in BiGG, VMH, KEGG or MetaCyc, so a group may be only a fragment of its pathway.

1. Phosphatidylserine syntase (n-C14:0), EC 2.7.8.8
   L-Serine + CDP-1,2-ditetradecanoylglycerol => CMP + 2 H+ + phosphatidylserine ditetradecanoyl  (cytosol)
   Genes: bin36.fa_assembly.RAST.CDS.502_mRNA and bin36.fa_assembly.RAST.CDS.502

2. Phosphatidylserine syntase (n-C16:1), EC 2.7.8.8
   L-Serine + CDP-1,2-dihexadec-9-enoylglycerol => CMP + 2 H+ + phosphatidylserine dihexadec-9-enoyl  (cytosol)
   Genes: bin36.fa_assembly.RAST.CDS.502_mRNA and bin36.fa_assembly.RAST.CDS.502

3. sn-Glycerol-3-phosphate:NADP+ 2-oxidoreductase, EC 1.1.1.94
   NADP + Glycerol-3-phosphate <=> NADPH + H+ + Glycerone-phosphate  (cytosol)
   Genes: bin36.fa_assembly.RAST.CDS.1409 and bin36.fa_assembly.RAST.CDS.1409_mRNA

4. sn-Glycerol-3-phosphate:NAD+ 2-oxidoreductase, EC 1.1.1.8, 1.1.1.94
   NAD + Glycerol-3-phosphate <=> NADH + H+ + Glycerone-phosphate  (cytosol)
   Genes: bin36.fa_assembly.RAST.CDS.1409 and bin36.fa_assembly.RAST.CDS.1409_mRNA

5. sn-Glycerol-1-phosphate:NADP 2-oxidoreductase, EC 1.1.1.261
   NADP + DL-Glyceryl 1-phosphate <=> NADPH + H+ + Glycerone-phosphate  (cytosol)
   Genes: bin36.fa_assembly.RAST.CDS.248 and bin36.fa_assembly.RAST.CDS.248_mRNA

6. Phosphatidylserine syntase (n-C18:0), EC 2.7.8.8
   L-Serine + CDP-1,2-dioctadecanoylglycerol => CMP + 2 H+ + phosphatidylserine dioctadecanoyl  (cytosol)
   Genes: bin36.fa_assembly.RAST.CDS.502_mRNA and bin36.fa_assembly.RAST.CDS.502

7. Phosphatidylserine syntase (n-C12:0), EC 2.7.8.8
   L-Serine + CDP-1,2-didodecanoylglycerol => CMP + 2 H+ + phosphatidylserine didodecanoyl  (cytosol)
   Genes: bin36.fa_assembly.RAST.CDS.502_mRNA and bin36.fa_assembly.RAST.CDS.502

8. Phosphatidylserine syntase (n-C18:1), EC 2.7.8.8
   L-Serine + CDP-1,2-dioctadec-11-enoylglycerol => CMP + 2 H+ + phosphatidylserine dioctadec-11-enoyl  (cytosol)
   Genes: bin36.fa_assembly.RAST.CDS.502_mRNA and bin36.fa_assembly.RAST.CDS.502

9. Phosphatidylserine syntase (n-C14:1), EC 2.7.8.8
   L-Serine + CDP-1,2-ditetradec-7-enoylglycerol => CMP + 2 H+ + phosphatidylserine ditetradec-7-enoyl  (cytosol)
   Genes: bin36.fa_assembly.RAST.CDS.502_mRNA and bin36.fa_assembly.RAST.CDS.502

10. Phosphatidylserine syntase (n-C16:0), EC 2.7.8.8
   L-Serine + CDP-1,2-dihexadecanoylglycerol => CMP + 2 H+ + phosphatidylserine dihexadecanoyl  (cytosol)
   Genes: bin36.fa_assembly.RAST.CDS.502_mRNA and bin36.fa_assembly.RAST.CDS.502

11. CTP:2,3-bis-O-(geranylgeranyl)-sn-glycerol-1-phosphatecytidylyltransferase, EC 2.7.7.67
   CTP + 2,3-Bis-O-(geranylgeranyl)glycerol 1-phosphate <=> PPi + CDP-2,3-bis-O-(geranylgeranyl)-sn-glycerol  (cytosol)
   Genes: bin36.fa_assembly.RAST.CDS.347 and bin36.fa_assembly.RAST.CDS.347_mRNA

12. CDP-2,3-bis-O-(geranylgeranyl)-sn-glycerol:L-serine 2,3-bis-O-(geranylgeranyl)-sn-glycerol phosphotransferase, EC 2.7.8.38
   L-Serine + CDP-2,3-bis-O-(geranylgeranyl)-sn-glycerol => CMP + H+ + (2S,8S,12E,16E,20E)-2-azaniumyl-13,17,21,25-tetramethyl-5-oxido-8-{[(2E,6E,10E)-3,7,11,15-tetramethylhexadeca-2,6,10,14-tetraen-1-yl]oxy}-4,6,10-trioxa-5-phosphahexacosa-12,16,20,24-tetraen-1-oate 5-oxide  (cytosol)
   Genes: bin36.fa_assembly.RAST.CDS.502

13. 2,3-bis-(O-phytany)l-sn-glycerol 1-phosphate:NAD+ oxidoreductase, EC 1.3.1.101
   8 NADH + 8 H+ + 2,3-Bis-O-(geranylgeranyl)glycerol 1-phosphate => 8 NAD + (2S)-2,3-bis{[(3R,7R,11R)-3,7,11,15-tetramethylhexadecyl]oxy}propyl phosphate  (cytosol)
   Genes: bin36.fa_assembly.RAST.CDS.664 and bin36.fa_assembly.RAST.CDS.663_mRNA and bin36.fa_assembly.RAST.CDS.663 and bin36.fa_assembly.RAST.CDS.664_mRNA

14. 2,3-bis-(O-phytany)l-sn-glycerol 1-phosphate:NADP+ oxidoreductase
   8 NADPH + 8 H+ + 2,3-Bis-O-(geranylgeranyl)glycerol 1-phosphate => 8 NADP + (2S)-2,3-bis{[(3R,7R,11R)-3,7,11,15-tetramethylhexadecyl]oxy}propyl phosphate  (cytosol)
   Genes: bin36.fa_assembly.RAST.CDS.664 and bin36.fa_assembly.RAST.CDS.663_mRNA and bin36.fa_assembly.RAST.CDS.663 and bin36.fa_assembly.RAST.CDS.664_mRNA

Genes: bin36.fa_assembly.RAST.CDS.502_mRNA, bin36.fa_assembly.RAST.CDS.502, bin36.fa_assembly.RAST.CDS.1409, bin36.fa_assembly.RAST.CDS.1409_mRNA, bin36.fa_assembly.RAST.CDS.347, bin36.fa_assembly.RAST.CDS.347_mRNA, bin36.fa_assembly.RAST.CDS.248, bin36.fa_assembly.RAST.CDS.248_mRNA, bin36.fa_assembly.RAST.CDS.664, bin36.fa_assembly.RAST.CDS.663_mRNA, bin36.fa_assembly.RAST.CDS.663, bin36.fa_assembly.RAST.CDS.664_mRNA